Xenobiotics metabolism in Clostridium clostridioforme 90A3
Subsystem of AGORA2 Clostridium clostridioforme 90A3, a genome-scale metabolic model of Clostridium clostridioforme 90A3, version 2.01. It holds 36 reactions and 41 genes.

- Aldophosphamide + H+ + NADH <=> Alcophosphamide + NAD+ in the cytosol. alcophosphamide:NAD+ oxidoreductase, encoded by HMPREF1088_RS04290 or WP_002583250.1 or HMPREF1088_RS06780 or HMPREF1088_RS13885 or HMPREF1088_RS22570 or HMPREF1088_RS22575 or WP_002585977.1.
- H2O + NAD+ + o-Formylbenzoic acid <=> 2 H+ + NADH + Phthalate in the cytosol. 2-carboxybenzaldehyde dehydrogenase, encoded by WP_002583313.1 or HMPREF1088_RS13555.
- 2-Hydroxy-6-oxo-6-(2-carboxyphenyl)-hexa-2,4-dienoate + H2O <=> H+ + 2-Oxopent-4-enoate + Phthalate in the cytosol. 2-Hydroxy-6-oxo-6-(2-carboxyphenyl)-hexa-2,4-dienoate hydrolase, encoded by HMPREF1088_RS11070.
- 2-Hydroxy-6-oxo-(2-aminophenyl)-hexa-2,4-dienoate + H2O <=> anthranilate + H+ + 2-Oxopent-4-enoate in the cytosol. 2-Hydroxy-6-oxo-(2-aminophenyl)-hexa-2,4-dienoate benzoylhydrolase, encoded by HMPREF1088_RS11070.
- 2-Hydroxy-6-oxo-octa-2,4-dienoate + H2O <=> H+ + 2-Oxopent-4-enoate + Propionate in the cytosol. 2-Hydroxy-6-oxo-octa-2,4-dienoate acylhydrolase, encoded by HMPREF1088_RS11070.
- Cyclohexylamine + H2O + O2 => Cyclohexanone + Hydrogen peroxide + Ammonium in the cytosol. Cyclohexylamine:oxygen oxidoreductase (deaminating), encoded by WP_002583525.1 or HMPREF1088_RS12455.
- Cyanohydrin <=> hydrogen cyanide + Ketone in the cytosol. Cyanohydrin benzaldehyde-lyase, encoded by WP_002588282.1.
- H2O + 2,5-Pyrroledione <=> H+ + Maleamate in the cytosol. cyclic-imide amidohydrolase (decyclicizing), encoded by HMPREF1088_RS08560 or WP_002584222.1 or WP_002584659.1 or WP_038260202.1 or HMPREF1088_RS17840 or HMPREF1088_RS07860.
- cis-3-Chloro-2-propene-1-ol + NAD+ <=> cis-3-Chloroallyl aldehyde + H+ + NADH in the cytosol. cis-3-Chloro-2-propene-1-ol:NAD+ oxidoreductase, encoded by WP_002583250.1 or HMPREF1088_RS04290 or HMPREF1088_RS06780 or HMPREF1088_RS13885 or HMPREF1088_RS22570 or HMPREF1088_RS22575 or WP_002585977.1.
- Cyclopropylmelamine + H2O + H+ <=> N-Cyclopropylammeline + Ammonium in the cytosol. Cyromazine hydrolase, encoded by HMPREF1088_RS20310.
- N-Cyclopropylammeline + H2O + H+ <=> N-Cyclopropylammelide + Ammonium in the cytosol. N-Cyclopropylammeline Hydrolase, encoded by HMPREF1088_RS20310.
- N-Cyclopropylammelide + H2O + H+ <=> Cyanuric acid + Cyclopropylamine in the cytosol. N-Cyclopropylammelide Hydrolase, encoded by HMPREF1088_RS20310.
- Dichloromethane + H2O <=> 2 Hydrochloric Acid + formaldehyde in the cytosol. Dichloromethane chloride-lyase (chloride-hydrolysing), encoded by WP_002583716.1 or HMPREF1088_RS22635.
- formaldehyde + Mycothiol + NAD+ <=> H+ + NADH + S-Formylmycothiol in the cytosol. formaldehyde:NAD+ oxidoreductase (mycothiol-formylating), encoded by HMPREF1088_RS13555 or WP_002583313.1.
- 5-Deoxy-5-fluorocytidine + H2O + H+ <=> 5-Deoxy-5-fluorouridine + Ammonium in the cytosol. 5-deoxy-5-fluorocytidine aminohydrolase, encoded by HMPREF1088_RS17590.
- 5-Fluorouridine + ATP <=> 5-Fluorouridine monophosphate + ADP in the cytosol. ATP:5-fluorouridine 5-phosphotransferase, encoded by HMPREF1088_RS08875.
- 5-Fluorouracil + H+ + 5-Phospho-alpha-D-ribose 1-diphosphate <=> 5-Fluorouridine monophosphate + Diphosphate in the cytosol. 5-fluorouridine monophosphate:diphosphate phospho-alpha-D-ribosyl-transferase, encoded by WP_002583672.1 or HMPREF1088_RS11140 or HMPREF1088_RS11400 or WP_002583725.1.
- ATP + Guanidinoethyl methyl phosphate <=> ADP + H+ + N-Phosphoguanidinoethyl methyl phosphate in the cytosol. ATP:guanidinoethyyl-methyl-phosphate phosphotransferase, encoded by HMPREF1088_RS21590.
- H2O + 2-(2-Hydroxyphenyl)benzenesulfinate <=> 2-Hydroxybiphenyl + H+ + Sulfite in the cytosol. 2-hydroxybiphenyl-2-sulfinate sulfohydrolase, encoded by HMPREF1088_RS05895 or WP_002584489.1 or HMPREF1088_RS05890.
- Chloral Hydrate + H+ + NADH => Trichloroethanol + H2O + NAD+ in the cytosol. Trichloroethanol:NAD+ Oxidoreductase (EC 1.1.1.1), encoded by WP_002585977.1 or HMPREF1088_RS22575 or HMPREF1088_RS22570 or HMPREF1088_RS13885 or HMPREF1088_RS06780 or WP_002583250.1 or HMPREF1088_RS04290.
- 2-Hydroxy-4-hydroxymethyl-benzaldehyde + H2O + NAD+ <=> 4-Hydroxymethylsalicylate + 2 H+ + NADH in the cytosol. 4-Hydroxymethylsalicylaldehyde: NAD+ Oxidoreductase, encoded by WP_002583313.1 or HMPREF1088_RS13555.
- 1-Hydroxy-2-naphthaldehyde + H2O + NAD+ <=> 1-Hydroxy-2-naphthoate + 2 H+ + NADH in the cytosol. 1-Hydroxy-2-naphthaldehyde: NAD+ Oxidoreductase, encoded by HMPREF1088_RS13555 or WP_002583313.1.
- 4-Hydroxy-5-phenyltetrahydro-1,3-oxazin-2-one + NAD+ <=> 5-Phenyl-1,3-oxazinane-2,4-dione + H+ + NADH in the cytosol. 4-hydroxy-5-phenyltetrahydro-1,3-oxazin-2-one:NAD+ oxidoreductase, encoded by HMPREF1088_RS04290 or WP_002583250.1 or HMPREF1088_RS06780 or HMPREF1088_RS13885 or HMPREF1088_RS22570 or WP_002585977.1 or HMPREF1088_RS22575.
- 4-Isopropenyl-2-ketocyclohexane-1-carboxyl-CoA + H2O <=> 3-Isopropenylpimelyl-CoA + H+ in the cytosol. 4-Isopropenyl-2-oxy-cyclohexanecarboxyl-CoA Hydrolase, encoded by HMPREF1088_RS11070.
- ATP + Deoxy-5-methylcytidylate <=> 5-Methyldeoxycytidine diphosphate + ADP in the cytosol. ATP:5-methyldeoxycytidine-5-phosphate phosphotransferase, encoded by WP_002583368.1.
- H2O + 2-Hydroxy-3-methylbenzaldehyde + NAD+ <=> 3-Methylsalicylate + 2 H+ + NADH in the cytosol. 3-Methylsalicylaldehyde: NAD+ Oxidoreductase, encoded by HMPREF1088_RS13555 or WP_002583313.1.
- Thiopurine + 2 H2O + 2 O2 => 6-Thiourate + 2 Hydrogen peroxide in the cytosol. 6-mercaptopurin:oxygen oxidoreductase, encoded by WP_002585204.1 or WP_002587002.1.
- 1-Naphthaldehyde + H2O + NAD+ <=> alpha-Naphthoic acid + 2 H+ + NADH in the cytosol. 1-Naphthaldehyde: NAD+ Oxidoreductase, encoded by WP_002583313.1 or HMPREF1088_RS13555.
- 2-Naphthaldehyde + H2O + NAD+ <=> beta-Naphthoic acid + 2 H+ + NADH in the cytosol. 2-Naphthaldehyde: NAD+ Oxidoreductase, encoded by HMPREF1088_RS13555 or WP_002583313.1.
- 6-Ketoxycyclohex-1-ene-1-carboxyl-CoA + 2 H2O <=> 3-Hydroxypimelyl-CoA + H+ in the cytosol. 6-oxocyclohex-1-ene-1-carbonyl-CoA hydrolase (decyclizing), encoded by HMPREF1088_RS11070.
- 6-Oxo-2-hydroxy-7-(4-chlorophenyl)-3,8,8-trichloroocta-2E,4E,7E- trienoate + H2O <=> 2-(4-Chlorophenyl)-3,3-dichloropropenoate + H+ + 2-Hydroxy-3-chloropenta-2,4-dienoate in the cytosol. 6-Oxo-2-hydroxy-7-(4-chlorophenyl)-3,8,8-trichloroocta-2E,4E,7E-trienoate hydrolase, encoded by HMPREF1088_RS11070.
- 2-Phenyl-1,3-propanediol monocarbamate + NAD+ <=> 3-Carbamoyl-2-phenylpropionaldehyde + H+ + NADH in the cytosol. 2-phenyl-1,3-propanediol monocarbamate:NAD+ oxidoreductase, encoded by HMPREF1088_RS22570 or HMPREF1088_RS22575 or WP_002585977.1 or HMPREF1088_RS04290 or WP_002583250.1 or HMPREF1088_RS06780 or HMPREF1088_RS13885.
- Styrene oxide <=> phenylacetaldehyde in the cytosol. Styrene-oxide isomerase, encoded by WP_002583726.1.
- NAD+ + trans-3-Chloro-2-propene-1-ol <=> H+ + NADH + trans-3-Chloroallyl aldehyde in the cytosol. trans-3-Chloro-2-propene-1-ol:NAD+ oxidoreductase, encoded by HMPREF1088_RS13885 or WP_002583250.1 or HMPREF1088_RS04290 or HMPREF1088_RS06780 or WP_002585977.1 or HMPREF1088_RS22575 or HMPREF1088_RS22570.
- 6-Thioinosine 5-monophosphate + H2O + NAD+ <=> 6-Thioxanthine 5-monophosphate + H+ + NADH in the cytosol. 6-thioinosine 5-monophosphate:NAD+ oxidoreductase, encoded by WP_002586956.1.
- ATP + Viomycin <=> ADP + H+ + O-Phosphoviomycin in the cytosol. ATP:viomycin O-phosphotransferase, encoded by WP_002587017.1 or WP_002587016.1 or WP_002587609.1 or WP_002586319.1.